Nitrogen metabolism in Staphylococcus aureus (strain JKD6159)
Subsystem of Path2Models BMID000000142408, a genome-scale metabolic model of Staphylococcus aureus (strain JKD6159). It holds 21 reactions and 14 genes.
The model assigns no subsystems; reactions are grouped by the KEGG pathway of their KEGG reaction, so a group may be only a fragment of its pathway. Arrows are two-way because the pipeline did not curate directions.

- H(+) + L-glutamine zwitterion + ADP + phosphate <-> NH4(+) + ATP + L-glutamate in the intracellular. L-Glutamate:ammonia ligase (ADP-forming) (EC 6.3.1.2), encoded by SAA6159_01163.
- H(+) + 2-oxoglutarate + L-glutamine zwitterion + NADPH <-> NADP(+) + 2 L-glutamate in the intracellular. L-Glutamate:NADP+ oxidoreductase (transaminating) (EC 1.4.1.13), encoded by SAA6159_00421 or SAA6159_00422 or SAA6159_00817.
- H(+) + NADH(2-) + 2-oxoglutarate + L-glutamine zwitterion <-> NAD(+) + 2 L-glutamate in the intracellular. L-glutamate:NAD+ oxidoreductase (transaminating) (EC 1.4.1.14), encoded by SAA6159_00421 or SAA6159_00422 or SAA6159_00817.
- H2O + NAD(+) + L-glutamate <-> H(+) + NADH(2-) + NH4(+) + 2-oxoglutarate in the intracellular. L-glutamate:NAD+ oxidoreductase (deaminating) (EC 1.4.1.2, 1.4.1.3, 1.4.1.4), encoded by SAA6159_00817 or SAA6159_00421 or SAA6159_00422.
- H2O + NADP(+) + L-glutamate <-> H(+) + NH4(+) + 2-oxoglutarate + NADPH in the intracellular. L-Glutamate:NADP+ oxidoreductase (deaminating) (EC 1.4.1.13, 1.4.1.2, 1.4.1.3, 1.4.1.4), encoded by SAA6159_00421 or SAA6159_00422 or SAA6159_00817.
- 5 H(+) + 3 NADH(2-) + nitrite <-> NH4(+) + 2 H2O + 3 NAD(+) in the intracellular. NIRBD-RXN.c (EC 1.6.6.-, 1.7.1.4), encoded by SAA6159_02300 or SAA6159_02301.
- H(+) + NADH(2-) + nitrate <-> nitrite + H2O + NAD(+) in the intracellular. nitrite:NAD+ oxidoreductase (EC 1.17.3.2, 1.7.1.1, 1.7.1.2), encoded by SAA6159_02295 or SAA6159_02296 or SAA6159_02297 or SAA6159_02298.
- H2O + dinitrogen oxide + NAD(+) <-> H(+) + NADH(2-) + 2 nitric oxide in the intracellular. nitrous-oxide:NAD+ oxidoreductase (EC 1.7.1.14, 1.7.2.5, 1.7.99.7), encoded by SAA6159_00241.
- H2O + 2 ferricytochrome c + dinitrogen oxide <-> 2 H(+) + 2 nitric oxide + 2 ferrocytochrome c in the intracellular. nitrous-oxide:ferricytochrome-c oxidoreductase (EC 1.7.2.5), encoded by SAA6159_00241.
- 6 H(+) + nitrite + 6 ferrocytochrome c <-> NH4(+) + 2 H2O + 6 ferricytochrome c in the intracellular. ammonia:ferricytochrome-c oxidoreductase (EC 1.7.2.2), encoded by SAA6159_02300 or SAA6159_02301.
- 5 H(+) + nitrite + 3 NADPH <-> NH4(+) + 2 H2O + 3 NADP(+) in the intracellular. Nitrite reductase (NAD(P)H) (EC 1.7.1.4), encoded by SAA6159_02300 or SAA6159_02301.
- H(+) + nitrate + NADPH <-> nitrite + H2O + NADP(+) in the intracellular. nitrite:NADP+ oxidoreductase (EC 1.7.1.1, 1.7.1.2, 1.7.1.3), encoded by SAA6159_02295 or SAA6159_02296 or SAA6159_02297 or SAA6159_02298.
- H2O + NADP(+) + dinitrogen oxide <-> H(+) + 2 nitric oxide + NADPH in the intracellular. nitrous-oxide:NADP+ oxidoreductase (EC 1.7.1.14, 1.7.2.5), encoded by SAA6159_00241.
- dinitrogen oxide + dinitrogen <-> hydrogen azide + nitric oxide in the intracellular. R09808 (EC 1.7.1.14), encoded by SAA6159_00241.
- H2O + dinitrogen oxide <-> NH4(+) + nitric oxide in the intracellular. R09809 (EC 1.7.1.14), encoded by SAA6159_00241.
- 3 H(+) + carbamoyl phosphate(2-) + 2 ADP + phosphate <-> CO(2) + NH4(+) + H2O + 2 ATP in the intracellular. Carbon-dioxide:ammonia ligase (ADP-forming,carbamate-phosphorylating) (EC 6.3.4.16), encoded by SAA6159_01020 or SAA6159_02528.
- 7 H(+) + nitrite + 6 reduced ferredoxin <-> NH4(+) + 6 oxidized ferredoxin + 2 H2O in the intracellular. Ammonia:ferredoxin oxidoreductase (EC 1.7.7.1), encoded by SAA6159_02300 or SAA6159_02301.
- nitrite + 2 oxidized ferredoxin + H2O <-> 2 reduced ferredoxin + nitrate in the intracellular. nitrite:ferredoxin oxidoreductase (EC 1.7.7.2), encoded by SAA6159_02295 or SAA6159_02296 or SAA6159_02297 or SAA6159_02298.
- nitrite + H2O + an oxidized electron acceptor <-> nitrate + AH2 in the intracellular. nitrite:acceptor oxidoreductase (EC 1.7.99.4), encoded by SAA6159_02295 or SAA6159_02296 or SAA6159_02297 or SAA6159_02298.
- H(+) + nitrite + H2O + flavin mononucleotide + acetaldehyde <-> FMNH2 + nitroethane + dioxygen in the intracellular. ethylnitronate:oxygen 2-oxidoreductase (nitrite-forming) (EC 1.13.12.16), encoded by SAA6159_00780.
- ATP + carbamate <-> carbamoyl phosphate(2-) + ADP in the intracellular. ATP:carbamate phosphotransferase (EC 2.7.2.2, 6.3.4.16), encoded by SAA6159_01020 or SAA6159_02528.

Genes: SAA6159_00421, SAA6159_00422, SAA6159_00817, SAA6159_01163, SAA6159_02295, SAA6159_02296, SAA6159_02297, SAA6159_02298, SAA6159_00780, SAA6159_02300, SAA6159_02301, SAA6159_01020, SAA6159_02528, SAA6159_00241